One subsystem of EMBL GEMs Sinorhizobium fredii HH103, a genome-scale metabolic model of Sinorhizobium fredii HH103: 16 reactions and 12 genes.
The model file names no subsystems; reactions are grouped by the subsystem or pathway that their identifiers have in BiGG, VMH, KEGG or MetaCyc, so a group may be only a fragment of its pathway.

- L-Lysine + O2 => CO2 + H+ + H2O + 5-Aminopentanamide in the cytosol. Lysine oxygenase (EC 1.13.12.2), no gene assigned.
- H2O + 5-Aminopentanamide => 5-Aminopentanoate + Ammonia in the cytosol. APENTAMAH (EC 3.5.1.30), encoded by WP_014329323.1.
- 2-Oxoglutarate + 5-Aminopentanoate <=> L-Glutamate + 5-Oxopentanoate in the cytosol. 5-aminopentanoate:2-oxoglutarate aminotransferase (EC 2.6.1.48), no gene assigned.
- L-Glutamate + 2 Oxoadipate <=> 2-Oxoglutarate + L 2 Aminoadipate in the cytosol. 2 aminoadipate transaminase (EC 2.6.1.39), no gene assigned.
- 2-Oxoglutarate + D-Lysine <=> D-Glutamate + 6-Amino-2-oxohexanoate in the cytosol. D Lysine2 oxoglutarate aminotransferase, no gene assigned.
- 6-Amino-2-oxohexanoate <=> H2O + Delta1-Piperideine-2-carboxylate in the cytosol. PPD2CSPp spontaneous cyclization reaction, no gene assigned.
- H+ + NADPH + Delta1-Piperideine-2-carboxylate => NADP+ + L-Pipecolate in the cytosol. L PipecolateNADP 2 oxidoreductase (EC 1.5.1.21), encoded by WP_014331019.1.
- O2 + L-Pipecolate => H+ + Hydrogen peroxide + 2,3,4,5-Tetrahydropyridine-2-carboxylate in the cytosol. L Pipecolateoxygen 1 6 oxidoreductase (EC 1.5.3.7), encoded by WP_014328982.1.
- H+ + H2O + 2,3,4,5-Tetrahydropyridine-2-carboxylate <=> L 2 Aminoadipate 6 semialdehyde in the cytosol. AAPSAS (EC 1.2.1.31, 1.4.1.18), no gene assigned.
- H2O + NAD+ + L 2 Aminoadipate 6 semialdehyde => 2 H+ + NADH + L 2 Aminoadipate in the cytosol. L-aminoadipate-semialdehyde dehydrogenase (NADH) (EC 1.2.1.31), encoded by WP_014330315.1.
- H2O + NAD+ + 5-Oxopentanoate => 2 H+ + NADH + Glutarate in the cytosol. Glutarate-semialdehyde:NAD+ oxidoreductase (EC 1.2.1.20), encoded by WP_012708287.1 or WP_014328985.1 or WP_014330383.1 or WP_014332768.1.
- ATP + CoA + Glutarate => ADP + Phosphate + Glutaryl-CoA in the cytosol. Glutaryl-CoA synthetase (EC 6.2.1.6), encoded by WP_014330053.1.
- FAD + H+ + Glutaryl-CoA => Crotonoyl-CoA + CO2 + FADH2 in the cytosol. Glutaryl-CoA dehydrogenase (citosol) (EC 1.3.99.7), encoded by WP_014331832.1.
- L-Lysine <=> D-Lysine in the cytosol. Lysine racemase (EC 5.1.1.9), no gene assigned.
- H+ + 2 Oxoadipate + Lipoamide => CO2 + S-Glutaryldihydrolipoamide in the cytosol. 2 Oxoadipatelipoamde 2 oxidoreductase decarboxylating and acceptor succinylating (EC 1.2.4.2), encoded by WP_014330051.1.
- CoA + S-Glutaryldihydrolipoamide => Dihydrolipoamide + Glutaryl-CoA in the cytosol. Glutaryl CoAdihydrolipoamide S succinyltransferase (EC 2.3.1.61), encoded by WP_037429635.1.

Subsystem: Lysine metabolism